ethanol degradation III in Isoalcanivorax pacificus
Subsystem of Alcanivorax-pacificus (paromita98/RECONSTRUCTION-OF-GENOME-SCALE-METABOLIC-MODEL), a genome-scale metabolic model of Isoalcanivorax pacificus. It holds 26 reactions and 11 genes.

- H2O + NADP + 2,5-Dioxopentanoate ⇌ 2 H+ + 2-Oxoglutarate + NADPH in the cytosol. 2,5-dioxopentanoate:NADP+ 5-oxidoreductase (EC 1.2.1.3, 1.1.1.70), encoded by NZ_CP004387_1_122227_120842 or NZ_CP004387_1_1313440_1312046 or NZ_CP004387_1_1556292_1557737 or NZ_CP004387_1_1605592_1607118 or NZ_CP004387_1_2084304_2082997 or NZ_CP004387_1_2840648_2839215 or NZ_CP004387_1_773321_771885. KEGG R00264; MetaNetX MNXR106443.
- H2O + NAD + Acetaldehyde → 2 H+ + NADH + Acetate in the cytosol. Acetaldehyde:NAD+ oxidoreductase (EC 1.2.1.5), encoded by NZ_CP004387_1_122227_120842 or NZ_CP004387_1_1313440_1312046 or NZ_CP004387_1_1556280_1557737 or NZ_CP004387_1_1605592_1607118 or NZ_CP004387_1_2084304_2082997 or NZ_CP004387_1_773321_771885. KEGG R00710; MetaNetX MNXR95749.
- ATP + CoA + Acetate → PPi + H+ + AMP + Acetyl-CoA in the cytosol. Acetate:CoA ligase (AMP-forming) (EC 6.2.1.1), encoded by NZ_CP004387_1_3467316_3469235 or NZ_CP004387_1_3580143_3582077. KEGG R00235; MetaNetX MNXR95413.
- ATP + Acetate → PPi + Acetyl adenylate in the cytosol. ATP:acetate adenylyltransferase (EC 6.2.1.1), encoded by NZ_CP004387_1_3467316_3469235 or NZ_CP004387_1_3580143_3582077. KEGG R00316; MetaNetX MNXR105307.
- CoA + Acetyl adenylate → H+ + AMP + Acetyl-CoA in the cytosol. acetyl adenylate:CoA acetyltransferase (EC 6.2.1.1), encoded by NZ_CP004387_1_3467316_3469235 or NZ_CP004387_1_3580143_3582077. KEGG R00236; MetaNetX MNXR105304.
- 2 H+ + NADH + beta-Alanine ⇌ H2O + NAD + 3-Aminopropanal in the cytosol. 3-aminopropanal:NAD+ oxidoreductase (EC 1.2.1.5), encoded by NZ_CP004387_1_122227_120842 or NZ_CP004387_1_1313440_1312046 or NZ_CP004387_1_1556280_1557737 or NZ_CP004387_1_1605592_1607118 or NZ_CP004387_1_2084304_2082997 or NZ_CP004387_1_773321_771885. KEGG R00904; MetaNetX MNXR95748.
- H2O + NAD + D-Glyceraldehyde → 2 H+ + NADH + Glycerate in the cytosol. D-Glyceraldehyde:NAD+ oxidoreductase (EC 1.2.1.3, 1.1.1.70), encoded by NZ_CP004387_1_122227_120842 or NZ_CP004387_1_1313440_1312046 or NZ_CP004387_1_1556292_1557737 or NZ_CP004387_1_1605592_1607118 or NZ_CP004387_1_2084304_2082997 or NZ_CP004387_1_773321_771885. KEGG R01752; MetaNetX MNXR100310.
- H2O + NADP + 4-Aminobutanal → 2 H+ + NADPH + GABA in the cytosol. 4-Aminobutyraldehyde:NAD+ oxidoreductase (EC 1.2.1.3, 1.1.1.70), encoded by NZ_CP004387_1_122227_120842 or NZ_CP004387_1_1313440_1312046 or NZ_CP004387_1_1556292_1557737 or NZ_CP004387_1_1605592_1607118 or NZ_CP004387_1_2084304_2082997 or NZ_CP004387_1_773321_771885. KEGG R01986; MetaNetX MNXR94991.
- H2O + NAD + 4-Aminobutanal → 2 H+ + NADH + GABA in the cytosol. 4-aminobutanal:NAD+ 1-oxidoreductase (EC 1.2.1.3, 1.1.1.70), encoded by NZ_CP004387_1_122227_120842 or NZ_CP004387_1_1313440_1312046 or NZ_CP004387_1_1556292_1557737 or NZ_CP004387_1_1605592_1607118 or NZ_CP004387_1_2084304_2082997 or NZ_CP004387_1_773321_771885. KEGG R02549; MetaNetX MNXR95191.
- H2O + NAD + Indoleacetaldehyde ⇌ 2 H+ + NADH + Indoleacetate in the cytosol. Indole-3-acetaldehyde:NAD+ oxidoreductase (EC 1.2.1.3, 1.1.1.70), encoded by NZ_CP004387_1_122227_120842 or NZ_CP004387_1_1313440_1312046 or NZ_CP004387_1_1556292_1557737 or NZ_CP004387_1_1605592_1607118 or NZ_CP004387_1_2084304_2082997 or NZ_CP004387_1_773321_771885. KEGG R02678; MetaNetX MNXR95744.
- H2O + NAD + 2-Propyn-1-al ⇌ 2 H+ + NADH + Propynoate in the cytosol. 2-Propyn-1-al:NAD+ oxidoreductase (EC 1.2.1.3, 1.1.1.70), encoded by NZ_CP004387_1_122227_120842 or NZ_CP004387_1_1313440_1312046 or NZ_CP004387_1_1556292_1557737 or NZ_CP004387_1_1605592_1607118 or NZ_CP004387_1_2084304_2082997 or NZ_CP004387_1_773321_771885. KEGG R02940; MetaNetX MNXR107839.
- 2 H2O + NAD + Glucurone → 3 H+ + NADH + D-Glucarate in the cytosol. D-Glucuronolactone:NAD+ oxidoreductase (EC 1.2.1.3, 1.1.1.70), encoded by NZ_CP004387_1_122227_120842 or NZ_CP004387_1_1313440_1312046 or NZ_CP004387_1_1556292_1557737 or NZ_CP004387_1_1605592_1607118 or NZ_CP004387_1_2084304_2082997 or NZ_CP004387_1_773321_771885. KEGG R02957; MetaNetX MNXR95753.
- H2O + NAD + 4-Trimethylammoniobutanal ⇌ 2 H+ + NADH + gamma-butyrobetaine in the cytosol. 4-Trimethylammoniobutanal:NAD+ 1-oxidoreductase (EC 1.2.1.47), encoded by NZ_CP004387_1_122227_120842 or NZ_CP004387_1_1313383_1312028 or NZ_CP004387_1_1556292_1557737 or NZ_CP004387_1_1605592_1607118 or NZ_CP004387_1_2084304_2082997 or NZ_CP004387_1_2840648_2839215 or NZ_CP004387_1_773321_771885. KEGG R03283; MetaNetX MNXR108074.
- H2O + NAD + Protocatechuatealdehyde ⇌ 2 H+ + NADH + Homoprotocatechuate in the cytosol. 3,4-Dihydroxyphenylacetaldehyde:NAD+ oxidoreductase (EC 1.2.1.5), encoded by NZ_CP004387_1_122227_120842 or NZ_CP004387_1_1313440_1312046 or NZ_CP004387_1_1556280_1557737 or NZ_CP004387_1_1605592_1607118 or NZ_CP004387_1_2084304_2082997 or NZ_CP004387_1_773321_771885. KEGG R03300; MetaNetX MNXR94831.
- H2O + NAD + 3-Oxo-2-methylpropanoate ⇌ 2 H+ + NADH + Methylmalonate in the cytosol. (S)-Methylmalonate semialdehyde:NAD+ oxidoreductase (EC 1.2.1.3, 1.1.1.70), encoded by NZ_CP004387_1_122227_120842 or NZ_CP004387_1_1313440_1312046 or NZ_CP004387_1_1556292_1557737 or NZ_CP004387_1_1605592_1607118 or NZ_CP004387_1_2084304_2082997 or NZ_CP004387_1_773321_771885.
- H2O + NAD + Imidazole acetaldehyde ⇌ 2 H+ + NADH + 4-Imidazoleacetate in the cytosol. Imidazole acetaldehyde:NAD+ oxidoreductase (EC 1.2.1.3, 1.1.1.70), encoded by NZ_CP004387_1_122227_120842 or NZ_CP004387_1_1313440_1312046 or NZ_CP004387_1_1556292_1557737 or NZ_CP004387_1_1605592_1607118 or NZ_CP004387_1_2084304_2082997 or NZ_CP004387_1_773321_771885. KEGG R04065; MetaNetX MNXR95745.
- H2O + NAD + 3alpha,7alpha-Dihydroxy-5beta-cholestan-26-al ⇌ 2 H+ + NADH + 3alpha,7alpha-Dihydroxy-5beta-cholestanate in the cytosol. 3alpha,7alpha-Dihydroxy-5beta-cholestan-26-al:NAD+ oxidoreductase (EC 1.2.1.3, 1.1.1.70), encoded by NZ_CP004387_1_122227_120842 or NZ_CP004387_1_1313440_1312046 or NZ_CP004387_1_1556292_1557737 or NZ_CP004387_1_1605592_1607118 or NZ_CP004387_1_2084304_2082997 or NZ_CP004387_1_773321_771885. KEGG R04506; MetaNetX MNXR108934.
- H2O + NAD + 3,4-Dihydroxymandelaldehyde ⇌ 2 H+ + NADH + Dihydroxymandelic acid in the cytosol. 3,4-Dihydroxymandelaldehyde:NAD+ oxidoreductase (EC 1.2.1.5), encoded by NZ_CP004387_1_122227_120842 or NZ_CP004387_1_1313440_1312046 or NZ_CP004387_1_1556280_1557737 or NZ_CP004387_1_1605592_1607118 or NZ_CP004387_1_2084304_2082997 or NZ_CP004387_1_773321_771885. KEGG R04882; MetaNetX MNXR109188.
- H2O + NAD + 3-Methoxy-4-hydroxyphenylglycolaldehyde ⇌ 2 H+ + NADH + Vanillylmandelic acid in the cytosol. 3-Methoxy-4-hydroxyphenylglycolaldehyde:NAD+ oxidoreductase (EC 1.2.1.5), encoded by NZ_CP004387_1_122227_120842 or NZ_CP004387_1_1313440_1312046 or NZ_CP004387_1_1556280_1557737 or NZ_CP004387_1_1605592_1607118 or NZ_CP004387_1_2084304_2082997 or NZ_CP004387_1_773321_771885. KEGG R04891; MetaNetX MNXR109196.
- H2O + NAD + 5-Hydroxyindoleacetaldehyde ⇌ 2 H+ + NADH + 5-Hydroxyindoleacetate in the cytosol. 5-Hydroxyindoleacetaldehyde:NAD+ oxidoreductase (EC 1.2.1.3, 1.1.1.70), encoded by NZ_CP004387_1_122227_120842 or NZ_CP004387_1_1313440_1312046 or NZ_CP004387_1_1556292_1557737 or NZ_CP004387_1_1605592_1607118 or NZ_CP004387_1_2084304_2082997 or NZ_CP004387_1_773321_771885. KEGG R04903; MetaNetX MNXR109205.
- H2O + NAD + N4-Acetylaminobutanal ⇌ 2 H+ + NADH + 4-Acetamidobutanoate in the cytosol. N4-Acetylaminobutanal:NAD+ oxidoreductase (EC 1.2.1.3, 1.1.1.70), encoded by NZ_CP004387_1_122227_120842 or NZ_CP004387_1_1313440_1312046 or NZ_CP004387_1_1556292_1557737 or NZ_CP004387_1_1605592_1607118 or NZ_CP004387_1_2084304_2082997 or NZ_CP004387_1_773321_771885. KEGG R05050; MetaNetX MNXR101805.
- H2O + NAD + 2-Chloroethanal ⇌ 2 H+ + NADH + Chloroacetic acid in the cytosol. Chloroacetaldehyde:NAD+ oxidoreductase (EC 1.2.1.3, 1.1.1.70), encoded by NZ_CP004387_1_122227_120842 or NZ_CP004387_1_1313440_1312046 or NZ_CP004387_1_1556292_1557737 or NZ_CP004387_1_1605592_1607118 or NZ_CP004387_1_2084304_2082997 or NZ_CP004387_1_773321_771885. KEGG R05286; MetaNetX MNXR109457.
- H2O + NAD + Perillaldehyde ⇌ 2 H+ + NADH + Perillic acid in the cytosol. Aldehyde:NAD+ oxidoreductase (EC 1.2.1.3, 1.1.1.70), encoded by NZ_CP004387_1_122227_120842 or NZ_CP004387_1_1313440_1312046 or NZ_CP004387_1_1556292_1557737 or NZ_CP004387_1_1605592_1607118 or NZ_CP004387_1_2084304_2082997 or NZ_CP004387_1_773321_771885. KEGG R06366; MetaNetX MNXR110183.
- H2O + NAD + octanal ⇌ 2 H+ + NADH + octanoate in the cytosol. 1-octanal dehydrogenase (NAD+) (EC 1.2.1.3, 1.1.1.70), encoded by NZ_CP004387_1_122227_120842 or NZ_CP004387_1_1313440_1312046 or NZ_CP004387_1_1556292_1557737 or NZ_CP004387_1_1605592_1607118 or NZ_CP004387_1_2084304_2082997 or NZ_CP004387_1_773321_771885. MetaNetX MNXR95760.
- H2O + NAD + 1-Octanal ⇌ 2 H+ + NADH + octanoate in the cytosol. fatty aldehyde dehydrogenase (EC 1.2.1.3, 1.1.1.70), encoded by NZ_CP004387_1_122227_120842 or NZ_CP004387_1_1313440_1312046 or NZ_CP004387_1_1556292_1557737 or NZ_CP004387_1_1605592_1607118 or NZ_CP004387_1_2084304_2082997 or NZ_CP004387_1_773321_771885.
- H2O + NAD + 3-Butyn-1-al ⇌ 2 H+ + NADH + 3-Butynoate in the cytosol. 3-Butyn-1-al:NAD+ oxidoreductase (EC 1.2.1.3, 1.1.1.70), encoded by NZ_CP004387_1_122227_120842 or NZ_CP004387_1_1313440_1312046 or NZ_CP004387_1_1556292_1557737 or NZ_CP004387_1_1605592_1607118 or NZ_CP004387_1_2084304_2082997 or NZ_CP004387_1_773321_771885.

Genes: NZ_CP004387_1_3467316_3469235, NZ_CP004387_1_3580143_3582077, NZ_CP004387_1_122227_120842, NZ_CP004387_1_1313440_1312046, NZ_CP004387_1_1556292_1557737, NZ_CP004387_1_1605592_1607118, NZ_CP004387_1_2084304_2082997, NZ_CP004387_1_2840648_2839215, NZ_CP004387_1_773321_771885, NZ_CP004387_1_1556280_1557737, NZ_CP004387_1_1313383_1312028